Organism: Homo sapiens

## Associated metabolites
PA(20:4(5Z,8Z,11Z,14Z)-OH(17)/8:0); PA(20:4(5Z,8Z,11Z,14Z)-OH(17)/a-13:0); PA(20:4(5Z,8Z,11Z,14Z)-OH(17)/a-15:0); PA(20:4(5Z,8Z,11Z,14Z)-OH(17)/a-17:0); PA(20:4(5Z,8Z,11Z,14Z)-OH(17)/a-21:0); PA(20:4(5Z,8Z,11Z,14Z)-OH(17)/a-25:0); PA(20:4(5Z,8Z,11Z,14Z)-OH(17)/i-12:0); PA(20:4(5Z,8Z,11Z,14Z)-OH(17)/i-13:0); PA(20:4(5Z,8Z,11Z,14Z)-OH(17)/i-14:0); PA(20:4(5Z,8Z,11Z,14Z)-OH(17)/i-15:0); PA(20:4(5Z,8Z,11Z,14Z)-OH(17)/i-16:0); PA(20:4(5Z,8Z,11Z,14Z)-OH(17)/i-17:0); PA(20:4(5Z,8Z,11Z,14Z)-OH(17)/i-18:0); PA(20:4(5Z,8Z,11Z,14Z)-OH(17)/i-19:0); PA(20:4(5Z,8Z,11Z,14Z)-OH(17)/i-20:0); PA(20:4(5Z,8Z,11Z,14Z)-OH(17)/i-21:0); PA(20:4(5Z,8Z,11Z,14Z)-OH(17)/i-22:0); PA(20:4(5Z,8Z,11Z,14Z)-OH(17)/i-24:0); PA(20:4(5Z,8Z,11Z,14Z)-OH(17)/P-16:0); PA(20:4(5Z,8Z,11Z,14Z)-OH(18R)/10:0); PA(20:4(5Z,8Z,11Z,14Z)-OH(18R)/12:0); PA(20:4(5Z,8Z,11Z,14Z)-OH(18R)/13:0); PA(20:4(5Z,8Z,11Z,14Z)-OH(18R)/14:0); PA(20:4(5Z,8Z,11Z,14Z)-OH(18R)/14:1(9Z)); PA(20:4(5Z,8Z,11Z,14Z)-OH(18R)/15:0); PA(20:4(5Z,8Z,11Z,14Z)-OH(18R)/16:0); PA(20:4(5Z,8Z,11Z,14Z)-OH(18R)/16:1(9Z)); PA(20:4(5Z,8Z,11Z,14Z)-OH(18R)/17:0); PA(20:4(5Z,8Z,11Z,14Z)-OH(18R)/18:0); PA(20:4(5Z,8Z,11Z,14Z)-OH(18R)/18:1(11Z)); PA(20:4(5Z,8Z,11Z,14Z)-OH(18R)/18:1(9Z)); PA(20:4(5Z,8Z,11Z,14Z)-OH(18R)/18:2(9Z,11Z)); PA(20:4(5Z,8Z,11Z,14Z)-OH(18R)/18:2(9Z,12Z)); PA(20:4(5Z,8Z,11Z,14Z)-OH(18R)/18:3(6Z,9Z,12Z)); PA(20:4(5Z,8Z,11Z,14Z)-OH(18R)/18:3(9Z,12Z,15Z)); PA(20:4(5Z,8Z,11Z,14Z)-OH(18R)/18:4(6Z,9Z,12Z,15Z)); PA(20:4(5Z,8Z,11Z,14Z)-OH(18R)/19:0); PA(20:4(5Z,8Z,11Z,14Z)-OH(18R)/19:2(10Z,13Z)); PA(20:4(5Z,8Z,11Z,14Z)-OH(18R)/20:0); PA(20:4(5Z,8Z,11Z,14Z)-OH(18R)/20:1(11Z)); PA(20:4(5Z,8Z,11Z,14Z)-OH(18R)/20:2(11Z,14Z)); PA(20:4(5Z,8Z,11Z,14Z)-OH(18R)/20:3(5Z,8Z,11Z)); PA(20:4(5Z,8Z,11Z,14Z)-OH(18R)/20:3(8Z,11Z,14Z)); PA(20:4(5Z,8Z,11Z,14Z)-OH(18R)/20:4(5Z,8Z,11Z,14Z)); PA(20:4(5Z,8Z,11Z,14Z)-OH(18R)/20:4(8Z,11Z,14Z,17Z)); PA(20:4(5Z,8Z,11Z,14Z)-OH(18R)/20:5(5Z,8Z,11Z,14Z,17Z)); PA(20:4(5Z,8Z,11Z,14Z)-OH(18R)/21:0); PA(20:4(5Z,8Z,11Z,14Z)-OH(18R)/22:0); PA(20:4(5Z,8Z,11Z,14Z)-OH(18R)/22:1(13Z)); PA(20:4(5Z,8Z,11Z,14Z)-OH(18R)/22:2(13Z,16Z)); PA(20:4(5Z,8Z,11Z,14Z)-OH(18R)/22:4(7Z,10Z,13Z,16Z)); PA(20:4(5Z,8Z,11Z,14Z)-OH(18R)/22:5(4Z,7Z,10Z,13Z,16Z)); PA(20:4(5Z,8Z,11Z,14Z)-OH(18R)/22:5(7Z,10Z,13Z,16Z,19Z)); PA(20:4(5Z,8Z,11Z,14Z)-OH(18R)/22:6(4Z,7Z,10Z,13Z,16Z,19Z)); PA(20:4(5Z,8Z,11Z,14Z)-OH(18R)/24:0); PA(20:4(5Z,8Z,11Z,14Z)-OH(18R)/24:1(15Z)); PA(20:4(5Z,8Z,11Z,14Z)-OH(18R)/2:0); PA(20:4(5Z,8Z,11Z,14Z)-OH(18R)/8:0); PA(20:4(5Z,8Z,11Z,14Z)-OH(18R)/a-13:0); PA(20:4(5Z,8Z,11Z,14Z)-OH(18R)/a-15:0); PA(20:4(5Z,8Z,11Z,14Z)-OH(18R)/a-17:0); PA(20:4(5Z,8Z,11Z,14Z)-OH(18R)/a-21:0); PA(20:4(5Z,8Z,11Z,14Z)-OH(18R)/a-25:0); PA(20:4(5Z,8Z,11Z,14Z)-OH(18R)/i-12:0); PA(20:4(5Z,8Z,11Z,14Z)-OH(18R)/i-13:0); PA(20:4(5Z,8Z,11Z,14Z)-OH(18R)/i-14:0); PA(20:4(5Z,8Z,11Z,14Z)-OH(18R)/i-15:0); PA(20:4(5Z,8Z,11Z,14Z)-OH(18R)/i-16:0); PA(20:4(5Z,8Z,11Z,14Z)-OH(18R)/i-17:0); PA(20:4(5Z,8Z,11Z,14Z)-OH(18R)/i-18:0); PA(20:4(5Z,8Z,11Z,14Z)-OH(18R)/i-19:0); PA(20:4(5Z,8Z,11Z,14Z)-OH(18R)/i-20:0); PA(20:4(5Z,8Z,11Z,14Z)-OH(18R)/i-21:0); PA(20:4(5Z,8Z,11Z,14Z)-OH(18R)/i-22:0); PA(20:4(5Z,8Z,11Z,14Z)-OH(18R)/i-24:0); PA(20:4(5Z,8Z,11Z,14Z)-OH(18R)/P-16:0); PA(20:4(5Z,8Z,11Z,14Z)-OH(19S)/10:0); PA(20:4(5Z,8Z,11Z,14Z)-OH(19S)/12:0); PA(20:4(5Z,8Z,11Z,14Z)-OH(19S)/13:0); PA(20:4(5Z,8Z,11Z,14Z)-OH(19S)/14:0); PA(20:4(5Z,8Z,11Z,14Z)-OH(19S)/14:1(9Z)); PA(20:4(5Z,8Z,11Z,14Z)-OH(19S)/15:0); PA(20:4(5Z,8Z,11Z,14Z)-OH(19S)/16:0); PA(20:4(5Z,8Z,11Z,14Z)-OH(19S)/16:1(9Z)); PA(20:4(5Z,8Z,11Z,14Z)-OH(19S)/17:0); PA(20:4(5Z,8Z,11Z,14Z)-OH(19S)/18:0); PA(20:4(5Z,8Z,11Z,14Z)-OH(19S)/18:1(11Z)); PA(20:4(5Z,8Z,11Z,14Z)-OH(19S)/18:1(9Z)); PA(20:4(5Z,8Z,11Z,14Z)-OH(19S)/18:2(9Z,11Z)); PA(20:4(5Z,8Z,11Z,14Z)-OH(19S)/18:2(9Z,12Z)); PA(20:4(5Z,8Z,11Z,14Z)-OH(19S)/18:3(6Z,9Z,12Z)); PA(20:4(5Z,8Z,11Z,14Z)-OH(19S)/18:3(9Z,12Z,15Z)); PA(20:4(5Z,8Z,11Z,14Z)-OH(19S)/18:4(6Z,9Z,12Z,15Z)); PA(20:4(5Z,8Z,11Z,14Z)-OH(19S)/19:0); PA(20:4(5Z,8Z,11Z,14Z)-OH(19S)/19:2(10Z,13Z)); PA(20:4(5Z,8Z,11Z,14Z)-OH(19S)/20:0); PA(20:4(5Z,8Z,11Z,14Z)-OH(19S)/20:1(11Z)); PA(20:4(5Z,8Z,11Z,14Z)-OH(19S)/20:2(11Z,14Z)); PA(20:4(5Z,8Z,11Z,14Z)-OH(19S)/20:3(5Z,8Z,11Z)); PA(20:4(5Z,8Z,11Z,14Z)-OH(19S)/20:3(8Z,11Z,14Z)); PA(20:4(5Z,8Z,11Z,14Z)-OH(19S)/20:4(5Z,8Z,11Z,14Z)); PA(20:4(5Z,8Z,11Z,14Z)-OH(19S)/20:4(8Z,11Z,14Z,17Z)); PA(20:4(5Z,8Z,11Z,14Z)-OH(19S)/20:5(5Z,8Z,11Z,14Z,17Z)); PA(20:4(5Z,8Z,11Z,14Z)-OH(19S)/21:0); PA(20:4(5Z,8Z,11Z,14Z)-OH(19S)/22:0); PA(20:4(5Z,8Z,11Z,14Z)-OH(19S)/22:1(13Z)); PA(20:4(5Z,8Z,11Z,14Z)-OH(19S)/22:2(13Z,16Z)); PA(20:4(5Z,8Z,11Z,14Z)-OH(19S)/22:4(7Z,10Z,13Z,16Z)); PA(20:4(5Z,8Z,11Z,14Z)-OH(19S)/22:5(4Z,7Z,10Z,13Z,16Z)); PA(20:4(5Z,8Z,11Z,14Z)-OH(19S)/22:5(7Z,10Z,13Z,16Z,19Z)); PA(20:4(5Z,8Z,11Z,14Z)-OH(19S)/22:6(4Z,7Z,10Z,13Z,16Z,19Z)); PA(20:4(5Z,8Z,11Z,14Z)-OH(19S)/24:0); PA(20:4(5Z,8Z,11Z,14Z)-OH(19S)/24:1(15Z)); PA(20:4(5Z,8Z,11Z,14Z)-OH(19S)/2:0); PA(20:4(5Z,8Z,11Z,14Z)-OH(19S)/8:0); PA(20:4(5Z,8Z,11Z,14Z)-OH(19S)/a-13:0); PA(20:4(5Z,8Z,11Z,14Z)-OH(19S)/a-15:0); PA(20:4(5Z,8Z,11Z,14Z)-OH(19S)/a-17:0); PA(20:4(5Z,8Z,11Z,14Z)-OH(19S)/a-21:0); PA(20:4(5Z,8Z,11Z,14Z)-OH(19S)/a-25:0); PA(20:4(5Z,8Z,11Z,14Z)-OH(19S)/i-12:0); PA(20:4(5Z,8Z,11Z,14Z)-OH(19S)/i-13:0); PA(20:4(5Z,8Z,11Z,14Z)-OH(19S)/i-14:0); PA(20:4(5Z,8Z,11Z,14Z)-OH(19S)/i-15:0); PA(20:4(5Z,8Z,11Z,14Z)-OH(19S)/i-16:0); PA(20:4(5Z,8Z,11Z,14Z)-OH(19S)/i-17:0); PA(20:4(5Z,8Z,11Z,14Z)-OH(19S)/i-18:0); PA(20:4(5Z,8Z,11Z,14Z)-OH(19S)/i-19:0); PA(20:4(5Z,8Z,11Z,14Z)-OH(19S)/i-20:0); PA(20:4(5Z,8Z,11Z,14Z)-OH(19S)/i-21:0); PA(20:4(5Z,8Z,11Z,14Z)-OH(19S)/i-22:0); PA(20:4(5Z,8Z,11Z,14Z)-OH(19S)/i-24:0); PA(20:4(5Z,8Z,11Z,14Z)-OH(19S)/P-16:0); PA(20:4(5Z,8Z,11Z,14Z)-OH(20)/10:0); PA(20:4(5Z,8Z,11Z,14Z)-OH(20)/12:0); PA(20:4(5Z,8Z,11Z,14Z)-OH(20)/13:0); PA(20:4(5Z,8Z,11Z,14Z)-OH(20)/14:0); PA(20:4(5Z,8Z,11Z,14Z)-OH(20)/14:1(9Z)); PA(20:4(5Z,8Z,11Z,14Z)-OH(20)/15:0); PA(20:4(5Z,8Z,11Z,14Z)-OH(20)/16:0); PA(20:4(5Z,8Z,11Z,14Z)-OH(20)/16:1(9Z)); PA(20:4(5Z,8Z,11Z,14Z)-OH(20)/17:0); PA(20:4(5Z,8Z,11Z,14Z)-OH(20)/18:0); PA(20:4(5Z,8Z,11Z,14Z)-OH(20)/18:1(11Z)); PA(20:4(5Z,8Z,11Z,14Z)-OH(20)/18:1(9Z)); PA(20:4(5Z,8Z,11Z,14Z)-OH(20)/18:2(9Z,11Z)); PA(20:4(5Z,8Z,11Z,14Z)-OH(20)/18:2(9Z,12Z)); PA(20:4(5Z,8Z,11Z,14Z)-OH(20)/18:3(6Z,9Z,12Z)); PA(20:4(5Z,8Z,11Z,14Z)-OH(20)/18:3(9Z,12Z,15Z)); PA(20:4(5Z,8Z,11Z,14Z)-OH(20)/18:4(6Z,9Z,12Z,15Z)); PA(20:4(5Z,8Z,11Z,14Z)-OH(20)/19:0); PA(20:4(5Z,8Z,11Z,14Z)-OH(20)/19:2(10Z,13Z)); PA(20:4(5Z,8Z,11Z,14Z)-OH(20)/20:0); PA(20:4(5Z,8Z,11Z,14Z)-OH(20)/20:1(11Z)); PA(20:4(5Z,8Z,11Z,14Z)-OH(20)/20:2(11Z,14Z)); PA(20:4(5Z,8Z,11Z,14Z)-OH(20)/20:3(5Z,8Z,11Z)); PA(20:4(5Z,8Z,11Z,14Z)-OH(20)/20:3(8Z,11Z,14Z)); PA(20:4(5Z,8Z,11Z,14Z)-OH(20)/20:4(5Z,8Z,11Z,14Z)); PA(20:4(5Z,8Z,11Z,14Z)-OH(20)/20:4(8Z,11Z,14Z,17Z)); PA(20:4(5Z,8Z,11Z,14Z)-OH(20)/20:5(5Z,8Z,11Z,14Z,17Z)); PA(20:4(5Z,8Z,11Z,14Z)-OH(20)/21:0); PA(20:4(5Z,8Z,11Z,14Z)-OH(20)/22:0); PA(20:4(5Z,8Z,11Z,14Z)-OH(20)/22:1(13Z)); PA(20:4(5Z,8Z,11Z,14Z)-OH(20)/22:2(13Z,16Z)); PA(20:4(5Z,8Z,11Z,14Z)-OH(20)/22:4(7Z,10Z,13Z,16Z)); PA(20:4(5Z,8Z,11Z,14Z)-OH(20)/22:5(4Z,7Z,10Z,13Z,16Z)); PA(20:4(5Z,8Z,11Z,14Z)-OH(20)/22:5(7Z,10Z,13Z,16Z,19Z)); PA(20:4(5Z,8Z,11Z,14Z)-OH(20)/22:6(4Z,7Z,10Z,13Z,16Z,19Z)); PA(20:4(5Z,8Z,11Z,14Z)-OH(20)/24:0); PA(20:4(5Z,8Z,11Z,14Z)-OH(20)/24:1(15Z)); PA(20:4(5Z,8Z,11Z,14Z)-OH(20)/2:0); PA(20:4(5Z,8Z,11Z,14Z)-OH(20)/8:0); PA(20:4(5Z,8Z,11Z,14Z)-OH(20)/a-13:0); PA(20:4(5Z,8Z,11Z,14Z)-OH(20)/a-15:0); PA(20:4(5Z,8Z,11Z,14Z)-OH(20)/a-17:0); PA(20:4(5Z,8Z,11Z,14Z)-OH(20)/a-21:0); PA(20:4(5Z,8Z,11Z,14Z)-OH(20)/a-25:0); PA(20:4(5Z,8Z,11Z,14Z)-OH(20)/i-12:0); PA(20:4(5Z,8Z,11Z,14Z)-OH(20)/i-13:0); PA(20:4(5Z,8Z,11Z,14Z)-OH(20)/i-14:0); PA(20:4(5Z,8Z,11Z,14Z)-OH(20)/i-15:0); PA(20:4(5Z,8Z,11Z,14Z)-OH(20)/i-16:0); PA(20:4(5Z,8Z,11Z,14Z)-OH(20)/i-17:0); PA(20:4(5Z,8Z,11Z,14Z)-OH(20)/i-18:0); PA(20:4(5Z,8Z,11Z,14Z)-OH(20)/i-19:0); PA(20:4(5Z,8Z,11Z,14Z)-OH(20)/i-20:0); PA(20:4(5Z,8Z,11Z,14Z)-OH(20)/i-21:0); PA(20:4(5Z,8Z,11Z,14Z)-OH(20)/i-22:0); PA(20:4(5Z,8Z,11Z,14Z)-OH(20)/i-24:0); PA(20:4(5Z,8Z,11Z,14Z)-OH(20)/P-16:0); PA(20:4(5Z,8Z,11Z,14Z)/14:0); PA(20:4(5Z,8Z,11Z,14Z)/14:1(9Z)); PA(20:4(5Z,8Z,11Z,14Z)/15:0); PA(20:4(5Z,8Z,11Z,14Z)/16:0); PA(20:4(5Z,8Z,11Z,14Z)/16:1(9Z)); PA(20:4(5Z,8Z,11Z,14Z)/18:0); PA(20:4(5Z,8Z,11Z,14Z)/18:1(11Z)); PA(20:4(5Z,8Z,11Z,14Z)/18:1(12Z)-2OH(9,10)); PA(20:4(5Z,8Z,11Z,14Z)/18:1(12Z)-O(9S,10R)); PA(20:4(5Z,8Z,11Z,14Z)/18:1(9Z)); PA(20:4(5Z,8Z,11Z,14Z)/18:1(9Z)-O(12,13)); PA(20:4(5Z,8Z,11Z,14Z)/18:2(10E,12Z)+=O(9)); PA(20:4(5Z,8Z,11Z,14Z)/18:2(9Z,11E)+=O(13)); PA(20:4(5Z,8Z,11Z,14Z)/18:2(9Z,12Z)); PA(20:4(5Z,8Z,11Z,14Z)/18:3(10,12,15)-OH(9)); PA(20:4(5Z,8Z,11Z,14Z)/18:3(6Z,9Z,12Z)); PA(20:4(5Z,8Z,11Z,14Z)/18:3(9,11,15)-OH(13)); PA(20:4(5Z,8Z,11Z,14Z)/18:3(9Z,12Z,15Z)); PA(20:4(5Z,8Z,11Z,14Z)/18:4(6Z,9Z,12Z,15Z)); PA(20:4(5Z,8Z,11Z,14Z)/20:0); PA(20:4(5Z,8Z,11Z,14Z)/20:1(11Z)); PA(20:4(5Z,8Z,11Z,14Z)/20:2(11Z,14Z)); PA(20:4(5Z,8Z,11Z,14Z)/20:3(5Z,11Z,14Z)-O(8,9)); PA(20:4(5Z,8Z,11Z,14Z)/20:3(5Z,8Z,11Z)); PA(20:4(5Z,8Z,11Z,14Z)/20:3(5Z,8Z,11Z)-O(14R,15S)); PA(20:4(5Z,8Z,11Z,14Z)/20:3(5Z,8Z,14Z)-O(11S,12R)); PA(20:4(5Z,8Z,11Z,14Z)/20:3(6,8,11)-OH(5)); PA(20:4(5Z,8Z,11Z,14Z)/20:3(8Z,11Z,14Z)); PA(20:4(5Z,8Z,11Z,14Z)/20:3(8Z,11Z,14Z)-2OH(5,6)); PA(20:4(5Z,8Z,11Z,14Z)/20:3(8Z,11Z,14Z)-O(5,6)); PA(20:4(5Z,8Z,11Z,14Z)/20:4(5E,8Z,12Z,14Z)-OH(11R)); PA(20:4(5Z,8Z,11Z,14Z)/20:4(5Z,7E,11Z,14Z)-OH(9)); PA(20:4(5Z,8Z,11Z,14Z)/20:4(5Z,8Z,10E,14Z)-OH(12S)); PA(20:4(5Z,8Z,11Z,14Z)/20:4(5Z,8Z,11Z,13E)+=O(15)); PA(20:4(5Z,8Z,11Z,14Z)/20:4(5Z,8Z,11Z,13E)-OH(15S)); PA(20:4(5Z,8Z,11Z,14Z)/20:4(5Z,8Z,11Z,14Z)); PA(20:4(5Z,8Z,11Z,14Z)/20:4(5Z,8Z,11Z,14Z)-OH(16R)); PA(20:4(5Z,8Z,11Z,14Z)/20:4(5Z,8Z,11Z,14Z)-OH(17)); PA(20:4(5Z,8Z,11Z,14Z)/20:4(5Z,8Z,11Z,14Z)-OH(18R)); PA(20:4(5Z,8Z,11Z,14Z)/20:4(5Z,8Z,11Z,14Z)-OH(19S)); PA(20:4(5Z,8Z,11Z,14Z)/20:4(5Z,8Z,11Z,14Z)-OH(20)); PA(20:4(5Z,8Z,11Z,14Z)/20:4(6E,8Z,11Z,13E)-2OH(5S,15S)); PA(20:4(5Z,8Z,11Z,14Z)/20:4(6E,8Z,11Z,14Z)+=O(5)); PA(20:4(5Z,8Z,11Z,14Z)/20:4(6E,8Z,11Z,14Z)-OH(5S)); PA(20:4(5Z,8Z,11Z,14Z)/20:4(6Z,8E,10E,14Z)-2OH(5S,12R)); PA(20:4(5Z,8Z,11Z,14Z)/20:4(7E,9E,11Z,13E)-3OH(5S,6R,15S)); PA(20:4(5Z,8Z,11Z,14Z)/20:4(8Z,11Z,14Z,17Z)); PA(20:4(5Z,8Z,11Z,14Z)/20:4(8Z,11Z,14Z,17Z)-2OH(5S,6R)); PA(20:4(5Z,8Z,11Z,14Z)/20:5(5Z,8Z,10E,14Z,17Z)-OH(12)); PA(20:4(5Z,8Z,11Z,14Z)/20:5(5Z,8Z,11Z,14Z,16E)-OH(18)); PA(20:4(5Z,8Z,11Z,14Z)/20:5(5Z,8Z,11Z,14Z,16E)-OH(18R)); PA(20:4(5Z,8Z,11Z,14Z)/20:5(5Z,8Z,11Z,14Z,17Z)); PA(20:4(5Z,8Z,11Z,14Z)/20:5(6E,8Z,11Z,14Z,17Z)-OH(5)); PA(20:4(5Z,8Z,11Z,14Z)/20:5(7Z,9Z,11E,13E,17Z)-3OH(5,6,15)); PA(20:4(5Z,8Z,11Z,14Z)/22:0); PA(20:4(5Z,8Z,11Z,14Z)/22:1(13Z)); PA(20:4(5Z,8Z,11Z,14Z)/22:2(13Z,16Z)); PA(20:4(5Z,8Z,11Z,14Z)/22:4(7Z,10Z,13Z,16Z)); PA(20:4(5Z,8Z,11Z,14Z)/22:5(4Z,7Z,10Z,13Z,16Z)); PA(20:4(5Z,8Z,11Z,14Z)/22:5(4Z,7Z,10Z,13Z,19Z)-O(16,17)); PA(20:4(5Z,8Z,11Z,14Z)/22:5(7Z,10Z,13Z,16Z,19Z)); PA(20:4(5Z,8Z,11Z,14Z)/22:6(4Z,7Z,10Z,12E,16Z,19Z)-OH(14)); PA(20:4(5Z,8Z,11Z,14Z)/22:6(4Z,7Z,10Z,13E,15E,19Z)-OH(17)); PA(20:4(5Z,8Z,11Z,14Z)/22:6(4Z,7Z,10Z,13Z,16Z,19Z)); PA(20:4(5Z,8Z,11Z,14Z)/22:6(4Z,7Z,11E,13Z,15E,19Z)-2OH(10S,17)); PA(20:4(5Z,8Z,11Z,14Z)/22:6(4Z,8Z,10Z,13Z,16Z,19Z)-OH(7)); PA(20:4(5Z,8Z,11Z,14Z)/22:6(5Z,7Z,10Z,13Z,16Z,19Z)-OH(4)); PA(20:4(5Z,8Z,11Z,14Z)/22:6(5Z,8E,10Z,13Z,15E,19Z)-2OH(7S, 17S)); PA(20:4(5Z,8Z,11Z,14Z)/24:0); PA(20:4(5Z,8Z,11Z,14Z)/24:1(15Z)); PA(20:4(5Z,8Z,11Z,14Z)/5-iso PGF2VI); PA(20:4(5Z,8Z,11Z,14Z)/6 keto-PGF1alpha); PA(20:4(5Z,8Z,11Z,14Z)/LTE4); PA(20:4(5Z,8Z,11Z,14Z)/PGD1); PA(20:4(5Z,8Z,11Z,14Z)/PGD2); PA(20:4(5Z,8Z,11Z,14Z)/PGE1); PA(20:4(5Z,8Z,11Z,14Z)/PGE2); PA(20:4(5Z,8Z,11Z,14Z)/PGF1alpha); PA(20:4(5Z,8Z,11Z,14Z)/PGF2alpha); PA(20:4(5Z,8Z,11Z,14Z)/PGJ2); PA(20:4(5Z,8Z,11Z,14Z)/TXB2); PA(20:4(6E,8Z,11Z,13E)-2OH(5S,15S)/10:0); PA(20:4(6E,8Z,11Z,13E)-2OH(5S,15S)/12:0); PA(20:4(6E,8Z,11Z,13E)-2OH(5S,15S)/13:0); PA(20:4(6E,8Z,11Z,13E)-2OH(5S,15S)/14:0); PA(20:4(6E,8Z,11Z,13E)-2OH(5S,15S)/14:1(9Z)); PA(20:4(6E,8Z,11Z,13E)-2OH(5S,15S)/15:0); PA(20:4(6E,8Z,11Z,13E)-2OH(5S,15S)/16:0); PA(20:4(6E,8Z,11Z,13E)-2OH(5S,15S)/16:1(9Z)); PA(20:4(6E,8Z,11Z,13E)-2OH(5S,15S)/17:0); PA(20:4(6E,8Z,11Z,13E)-2OH(5S,15S)/18:0); PA(20:4(6E,8Z,11Z,13E)-2OH(5S,15S)/18:1(11Z)); PA(20:4(6E,8Z,11Z,13E)-2OH(5S,15S)/18:1(9Z)); PA(20:4(6E,8Z,11Z,13E)-2OH(5S,15S)/18:2(9Z,11Z)); PA(20:4(6E,8Z,11Z,13E)-2OH(5S,15S)/18:2(9Z,12Z)); PA(20:4(6E,8Z,11Z,13E)-2OH(5S,15S)/18:3(6Z,9Z,12Z)); PA(20:4(6E,8Z,11Z,13E)-2OH(5S,15S)/18:3(9Z,12Z,15Z)); PA(20:4(6E,8Z,11Z,13E)-2OH(5S,15S)/18:4(6Z,9Z,12Z,15Z)); PA(20:4(6E,8Z,11Z,13E)-2OH(5S,15S)/19:0); PA(20:4(6E,8Z,11Z,13E)-2OH(5S,15S)/19:2(10Z,13Z)); PA(20:4(6E,8Z,11Z,13E)-2OH(5S,15S)/20:0); PA(20:4(6E,8Z,11Z,13E)-2OH(5S,15S)/20:1(11Z)); PA(20:4(6E,8Z,11Z,13E)-2OH(5S,15S)/20:2(11Z,14Z)); PA(20:4(6E,8Z,11Z,13E)-2OH(5S,15S)/20:3(5Z,8Z,11Z)); PA(20:4(6E,8Z,11Z,13E)-2OH(5S,15S)/20:3(8Z,11Z,14Z)); PA(20:4(6E,8Z,11Z,13E)-2OH(5S,15S)/20:4(5Z,8Z,11Z,14Z)); PA(20:4(6E,8Z,11Z,13E)-2OH(5S,15S)/20:4(8Z,11Z,14Z,17Z)); PA(20:4(6E,8Z,11Z,13E)-2OH(5S,15S)/20:5(5Z,8Z,11Z,14Z,17Z)); PA(20:4(6E,8Z,11Z,13E)-2OH(5S,15S)/21:0); PA(20:4(6E,8Z,11Z,13E)-2OH(5S,15S)/22:0); PA(20:4(6E,8Z,11Z,13E)-2OH(5S,15S)/22:1(13Z)); PA(20:4(6E,8Z,11Z,13E)-2OH(5S,15S)/22:2(13Z,16Z)); PA(20:4(6E,8Z,11Z,13E)-2OH(5S,15S)/22:4(7Z,10Z,13Z,16Z)); PA(20:4(6E,8Z,11Z,13E)-2OH(5S,15S)/22:5(4Z,7Z,10Z,13Z,16Z)); PA(20:4(6E,8Z,11Z,13E)-2OH(5S,15S)/22:5(7Z,10Z,13Z,16Z,19Z)); PA(20:4(6E,8Z,11Z,13E)-2OH(5S,15S)/22:6(4Z,7Z,10Z,13Z,16Z,19Z)); PA(20:4(6E,8Z,11Z,13E)-2OH(5S,15S)/24:0); PA(20:4(6E,8Z,11Z,13E)-2OH(5S,15S)/24:1(15Z)); PA(20:4(6E,8Z,11Z,13E)-2OH(5S,15S)/2:0); PA(20:4(6E,8Z,11Z,13E)-2OH(5S,15S)/8:0); PA(20:4(6E,8Z,11Z,13E)-2OH(5S,15S)/a-13:0); PA(20:4(6E,8Z,11Z,13E)-2OH(5S,15S)/a-15:0); PA(20:4(6E,8Z,11Z,13E)-2OH(5S,15S)/a-17:0); PA(20:4(6E,8Z,11Z,13E)-2OH(5S,15S)/a-21:0); PA(20:4(6E,8Z,11Z,13E)-2OH(5S,15S)/a-25:0); PA(20:4(6E,8Z,11Z,13E)-2OH(5S,15S)/i-12:0); PA(20:4(6E,8Z,11Z,13E)-2OH(5S,15S)/i-13:0); PA(20:4(6E,8Z,11Z,13E)-2OH(5S,15S)/i-14:0); PA(20:4(6E,8Z,11Z,13E)-2OH(5S,15S)/i-15:0); PA(20:4(6E,8Z,11Z,13E)-2OH(5S,15S)/i-16:0); PA(20:4(6E,8Z,11Z,13E)-2OH(5S,15S)/i-17:0); PA(20:4(6E,8Z,11Z,13E)-2OH(5S,15S)/i-18:0); PA(20:4(6E,8Z,11Z,13E)-2OH(5S,15S)/i-19:0); PA(20:4(6E,8Z,11Z,13E)-2OH(5S,15S)/i-20:0); PA(20:4(6E,8Z,11Z,13E)-2OH(5S,15S)/i-21:0); PA(20:4(6E,8Z,11Z,13E)-2OH(5S,15S)/i-22:0); PA(20:4(6E,8Z,11Z,13E)-2OH(5S,15S)/i-24:0); PA(20:4(6E,8Z,11Z,13E)-2OH(5S,15S)/P-16:0); PA(20:4(6E,8Z,11Z,14Z)+=O(5)/10:0); PA(20:4(6E,8Z,11Z,14Z)+=O(5)/12:0); PA(20:4(6E,8Z,11Z,14Z)+=O(5)/13:0); PA(20:4(6E,8Z,11Z,14Z)+=O(5)/14:0); PA(20:4(6E,8Z,11Z,14Z)+=O(5)/14:1(9Z)); PA(20:4(6E,8Z,11Z,14Z)+=O(5)/15:0); PA(20:4(6E,8Z,11Z,14Z)+=O(5)/16:0); PA(20:4(6E,8Z,11Z,14Z)+=O(5)/16:1(9Z)); PA(20:4(6E,8Z,11Z,14Z)+=O(5)/17:0); PA(20:4(6E,8Z,11Z,14Z)+=O(5)/18:0); PA(20:4(6E,8Z,11Z,14Z)+=O(5)/18:1(11Z)); PA(20:4(6E,8Z,11Z,14Z)+=O(5)/18:1(9Z)); PA(20:4(6E,8Z,11Z,14Z)+=O(5)/18:2(9Z,11Z)); PA(20:4(6E,8Z,11Z,14Z)+=O(5)/18:2(9Z,12Z)); PA(20:4(6E,8Z,11Z,14Z)+=O(5)/18:3(6Z,9Z,12Z)); PA(20:4(6E,8Z,11Z,14Z)+=O(5)/18:3(9Z,12Z,15Z)); PA(20:4(6E,8Z,11Z,14Z)+=O(5)/18:4(6Z,9Z,12Z,15Z)); PA(20:4(6E,8Z,11Z,14Z)+=O(5)/19:0); PA(20:4(6E,8Z,11Z,14Z)+=O(5)/19:2(10Z,13Z)); PA(20:4(6E,8Z,11Z,14Z)+=O(5)/20:0); PA(20:4(6E,8Z,11Z,14Z)+=O(5)/20:1(11Z)); PA(20:4(6E,8Z,11Z,14Z)+=O(5)/20:2(11Z,14Z)); PA(20:4(6E,8Z,11Z,14Z)+=O(5)/20:3(5Z,8Z,11Z)); PA(20:4(6E,8Z,11Z,14Z)+=O(5)/20:3(8Z,11Z,14Z)); PA(20:4(6E,8Z,11Z,14Z)+=O(5)/20:4(5Z,8Z,11Z,14Z)); PA(20:4(6E,8Z,11Z,14Z)+=O(5)/20:4(8Z,11Z,14Z,17Z)); PA(20:4(6E,8Z,11Z,14Z)+=O(5)/20:5(5Z,8Z,11Z,14Z,17Z)); PA(20:4(6E,8Z,11Z,14Z)+=O(5)/21:0); PA(20:4(6E,8Z,11Z,14Z)+=O(5)/22:0); PA(20:4(6E,8Z,11Z,14Z)+=O(5)/22:1(13Z)); PA(20:4(6E,8Z,11Z,14Z)+=O(5)/22:2(13Z,16Z)); PA(20:4(6E,8Z,11Z,14Z)+=O(5)/22:4(7Z,10Z,13Z,16Z)); PA(20:4(6E,8Z,11Z,14Z)+=O(5)/22:5(4Z,7Z,10Z,13Z,16Z)); PA(20:4(6E,8Z,11Z,14Z)+=O(5)/22:5(7Z,10Z,13Z,16Z,19Z)); PA(20:4(6E,8Z,11Z,14Z)+=O(5)/22:6(4Z,7Z,10Z,13Z,16Z,19Z)); PA(20:4(6E,8Z,11Z,14Z)+=O(5)/24:0); PA(20:4(6E,8Z,11Z,14Z)+=O(5)/24:1(15Z)); PA(20:4(6E,8Z,11Z,14Z)+=O(5)/2:0); PA(20:4(6E,8Z,11Z,14Z)+=O(5)/8:0); PA(20:4(6E,8Z,11Z,14Z)+=O(5)/a-13:0); PA(20:4(6E,8Z,11Z,14Z)+=O(5)/a-15:0); PA(20:4(6E,8Z,11Z,14Z)+=O(5)/a-17:0); PA(20:4(6E,8Z,11Z,14Z)+=O(5)/a-21:0); PA(20:4(6E,8Z,11Z,14Z)+=O(5)/a-25:0); PA(20:4(6E,8Z,11Z,14Z)+=O(5)/i-12:0); PA(20:4(6E,8Z,11Z,14Z)+=O(5)/i-13:0); PA(20:4(6E,8Z,11Z,14Z)+=O(5)/i-14:0); PA(20:4(6E,8Z,11Z,14Z)+=O(5)/i-15:0); PA(20:4(6E,8Z,11Z,14Z)+=O(5)/i-16:0); PA(20:4(6E,8Z,11Z,14Z)+=O(5)/i-17:0); PA(20:4(6E,8Z,11Z,14Z)+=O(5)/i-18:0); PA(20:4(6E,8Z,11Z,14Z)+=O(5)/i-19:0); PA(20:4(6E,8Z,11Z,14Z)+=O(5)/i-20:0); PA(20:4(6E,8Z,11Z,14Z)+=O(5)/i-21:0); PA(20:4(6E,8Z,11Z,14Z)+=O(5)/i-22:0); PA(20:4(6E,8Z,11Z,14Z)+=O(5)/i-24:0); PA(20:4(6E,8Z,11Z,14Z)+=O(5)/P-16:0); PA(20:4(6E,8Z,11Z,14Z)-OH(5S)/10:0); PA(20:4(6E,8Z,11Z,14Z)-OH(5S)/12:0); PA(20:4(6E,8Z,11Z,14Z)-OH(5S)/13:0); PA(20:4(6E,8Z,11Z,14Z)-OH(5S)/14:0); PA(20:4(6E,8Z,11Z,14Z)-OH(5S)/14:1(9Z)); PA(20:4(6E,8Z,11Z,14Z)-OH(5S)/15:0); PA(20:4(6E,8Z,11Z,14Z)-OH(5S)/16:0); PA(20:4(6E,8Z,11Z,14Z)-OH(5S)/16:1(9Z)); PA(20:4(6E,8Z,11Z,14Z)-OH(5S)/17:0); PA(20:4(6E,8Z,11Z,14Z)-OH(5S)/18:0); PA(20:4(6E,8Z,11Z,14Z)-OH(5S)/18:1(11Z)); PA(20:4(6E,8Z,11Z,14Z)-OH(5S)/18:1(9Z)); PA(20:4(6E,8Z,11Z,14Z)-OH(5S)/18:2(9Z,11Z)); PA(20:4(6E,8Z,11Z,14Z)-OH(5S)/18:2(9Z,12Z)); PA(20:4(6E,8Z,11Z,14Z)-OH(5S)/18:3(6Z,9Z,12Z)); PA(20:4(6E,8Z,11Z,14Z)-OH(5S)/18:3(9Z,12Z,15Z)); PA(20:4(6E,8Z,11Z,14Z)-OH(5S)/18:4(6Z,9Z,12Z,15Z)); PA(20:4(6E,8Z,11Z,14Z)-OH(5S)/19:0); PA(20:4(6E,8Z,11Z,14Z)-OH(5S)/19:2(10Z,13Z)); PA(20:4(6E,8Z,11Z,14Z)-OH(5S)/20:0); PA(20:4(6E,8Z,11Z,14Z)-OH(5S)/20:1(11Z)); PA(20:4(6E,8Z,11Z,14Z)-OH(5S)/20:2(11Z,14Z)); PA(20:4(6E,8Z,11Z,14Z)-OH(5S)/20:3(5Z,8Z,11Z)); PA(20:4(6E,8Z,11Z,14Z)-OH(5S)/20:3(8Z,11Z,14Z)); PA(20:4(6E,8Z,11Z,14Z)-OH(5S)/20:4(5Z,8Z,11Z,14Z)); PA(20:4(6E,8Z,11Z,14Z)-OH(5S)/20:4(8Z,11Z,14Z,17Z)); PA(20:4(6E,8Z,11Z,14Z)-OH(5S)/20:5(5Z,8Z,11Z,14Z,17Z)); PA(20:4(6E,8Z,11Z,14Z)-OH(5S)/21:0); PA(20:4(6E,8Z,11Z,14Z)-OH(5S)/22:0); PA(20:4(6E,8Z,11Z,14Z)-OH(5S)/22:1(13Z)); PA(20:4(6E,8Z,11Z,14Z)-OH(5S)/22:2(13Z,16Z)); PA(20:4(6E,8Z,11Z,14Z)-OH(5S)/22:4(7Z,10Z,13Z,16Z)); PA(20:4(6E,8Z,11Z,14Z)-OH(5S)/22:5(4Z,7Z,10Z,13Z,16Z)); PA(20:4(6E,8Z,11Z,14Z)-OH(5S)/22:5(7Z,10Z,13Z,16Z,19Z)); PA(20:4(6E,8Z,11Z,14Z)-OH(5S)/22:6(4Z,7Z,10Z,13Z,16Z,19Z)); PA(20:4(6E,8Z,11Z,14Z)-OH(5S)/24:0); PA(20:4(6E,8Z,11Z,14Z)-OH(5S)/24:1(15Z)); PA(20:4(6E,8Z,11Z,14Z)-OH(5S)/2:0); PA(20:4(6E,8Z,11Z,14Z)-OH(5S)/8:0); PA(20:4(6E,8Z,11Z,14Z)-OH(5S)/a-13:0); PA(20:4(6E,8Z,11Z,14Z)-OH(5S)/a-15:0); PA(20:4(6E,8Z,11Z,14Z)-OH(5S)/a-17:0); PA(20:4(6E,8Z,11Z,14Z)-OH(5S)/a-21:0); PA(20:4(6E,8Z,11Z,14Z)-OH(5S)/a-25:0); PA(20:4(6E,8Z,11Z,14Z)-OH(5S)/i-12:0); PA(20:4(6E,8Z,11Z,14Z)-OH(5S)/i-13:0); PA(20:4(6E,8Z,11Z,14Z)-OH(5S)/i-14:0); PA(20:4(6E,8Z,11Z,14Z)-OH(5S)/i-15:0); PA(20:4(6E,8Z,11Z,14Z)-OH(5S)/i-16:0); PA(20:4(6E,8Z,11Z,14Z)-OH(5S)/i-17:0); PA(20:4(6E,8Z,11Z,14Z)-OH(5S)/i-18:0); PA(20:4(6E,8Z,11Z,14Z)-OH(5S)/i-19:0); PA(20:4(6E,8Z,11Z,14Z)-OH(5S)/i-20:0); PA(20:4(6E,8Z,11Z,14Z)-OH(5S)/i-21:0); PA(20:4(6E,8Z,11Z,14Z)-OH(5S)/i-22:0); PA(20:4(6E,8Z,11Z,14Z)-OH(5S)/i-24:0); PA(20:4(6E,8Z,11Z,14Z)-OH(5S)/P-16:0); PA(20:4(6Z,8E,10E,14Z)-2OH(5S,12R)/10:0); PA(20:4(6Z,8E,10E,14Z)-2OH(5S,12R)/12:0); PA(20:4(6Z,8E,10E,14Z)-2OH(5S,12R)/13:0); PA(20:4(6Z,8E,10E,14Z)-2OH(5S,12R)/14:0); PA(20:4(6Z,8E,10E,14Z)-2OH(5S,12R)/14:1(9Z)); PA(20:4(6Z,8E,10E,14Z)-2OH(5S,12R)/15:0); PA(20:4(6Z,8E,10E,14Z)-2OH(5S,12R)/16:0); PA(20:4(6Z,8E,10E,14Z)-2OH(5S,12R)/16:1(9Z)); PA(20:4(6Z,8E,10E,14Z)-2OH(5S,12R)/17:0); PA(20:4(6Z,8E,10E,14Z)-2OH(5S,12R)/18:0); PA(20:4(6Z,8E,10E,14Z)-2OH(5S,12R)/18:1(11Z)); PA(20:4(6Z,8E,10E,14Z)-2OH(5S,12R)/18:1(9Z)); PA(20:4(6Z,8E,10E,14Z)-2OH(5S,12R)/18:2(9Z,11Z)); PA(20:4(6Z,8E,10E,14Z)-2OH(5S,12R)/18:2(9Z,12Z)); PA(20:4(6Z,8E,10E,14Z)-2OH(5S,12R)/18:3(6Z,9Z,12Z)); PA(20:4(6Z,8E,10E,14Z)-2OH(5S,12R)/18:3(9Z,12Z,15Z)); PA(20:4(6Z,8E,10E,14Z)-2OH(5S,12R)/18:4(6Z,9Z,12Z,15Z)); PA(20:4(6Z,8E,10E,14Z)-2OH(5S,12R)/19:0); PA(20:4(6Z,8E,10E,14Z)-2OH(5S,12R)/19:2(10Z,13Z)); PA(20:4(6Z,8E,10E,14Z)-2OH(5S,12R)/20:0); PA(20:4(6Z,8E,10E,14Z)-2OH(5S,12R)/20:1(11Z)); PA(20:4(6Z,8E,10E,14Z)-2OH(5S,12R)/20:2(11Z,14Z)); PA(20:4(6Z,8E,10E,14Z)-2OH(5S,12R)/20:3(5Z,8Z,11Z)); PA(20:4(6Z,8E,10E,14Z)-2OH(5S,12R)/20:3(8Z,11Z,14Z)); PA(20:4(6Z,8E,10E,14Z)-2OH(5S,12R)/20:4(5Z,8Z,11Z,14Z)); PA(20:4(6Z,8E,10E,14Z)-2OH(5S,12R)/20:4(8Z,11Z,14Z,17Z)); PA(20:4(6Z,8E,10E,14Z)-2OH(5S,12R)/20:5(5Z,8Z,11Z,14Z,17Z)); PA(20:4(6Z,8E,10E,14Z)-2OH(5S,12R)/21:0); PA(20:4(6Z,8E,10E,14Z)-2OH(5S,12R)/22:0); PA(20:4(6Z,8E,10E,14Z)-2OH(5S,12R)/22:1(13Z)); PA(20:4(6Z,8E,10E,14Z)-2OH(5S,12R)/22:2(13Z,16Z)); PA(20:4(6Z,8E,10E,14Z)-2OH(5S,12R)/22:4(7Z,10Z,13Z,16Z)); PA(20:4(6Z,8E,10E,14Z)-2OH(5S,12R)/22:5(4Z,7Z,10Z,13Z,16Z)); PA(20:4(6Z,8E,10E,14Z)-2OH(5S,12R)/22:5(7Z,10Z,13Z,16Z,19Z)); PA(20:4(6Z,8E,10E,14Z)-2OH(5S,12R)/22:6(4Z,7Z,10Z,13Z,16Z,19Z)); PA(20:4(6Z,8E,10E,14Z)-2OH(5S,12R)/24:0); PA(20:4(6Z,8E,10E,14Z)-2OH(5S,12R)/24:1(15Z)); PA(20:4(6Z,8E,10E,14Z)-2OH(5S,12R)/2:0); PA(20:4(6Z,8E,10E,14Z)-2OH(5S,12R)/8:0); PA(20:4(6Z,8E,10E,14Z)-2OH(5S,12R)/a-13:0); PA(20:4(6Z,8E,10E,14Z)-2OH(5S,12R)/a-15:0); PA(20:4(6Z,8E,10E,14Z)-2OH(5S,12R)/a-17:0); PA(20:4(6Z,8E,10E,14Z)-2OH(5S,12R)/a-21:0); PA(20:4(6Z,8E,10E,14Z)-2OH(5S,12R)/a-25:0); PA(20:4(6Z,8E,10E,14Z)-2OH(5S,12R)/i-12:0); PA(20:4(6Z,8E,10E,14Z)-2OH(5S,12R)/i-13:0); PA(20:4(6Z,8E,10E,14Z)-2OH(5S,12R)/i-14:0); PA(20:4(6Z,8E,10E,14Z)-2OH(5S,12R)/i-15:0); PA(20:4(6Z,8E,10E,14Z)-2OH(5S,12R)/i-16:0); PA(20:4(6Z,8E,10E,14Z)-2OH(5S,12R)/i-17:0); PA(20:4(6Z,8E,10E,14Z)-2OH(5S,12R)/i-18:0); PA(20:4(6Z,8E,10E,14Z)-2OH(5S,12R)/i-19:0); PA(20:4(6Z,8E,10E,14Z)-2OH(5S,12R)/i-20:0); PA(20:4(6Z,8E,10E,14Z)-2OH(5S,12R)/i-21:0); PA(20:4(6Z,8E,10E,14Z)-2OH(5S,12R)/i-22:0); PA(20:4(6Z,8E,10E,14Z)-2OH(5S,12R)/i-24:0); PA(20:4(6Z,8E,10E,14Z)-2OH(5S,12R)/P-16:0); PA(20:4(7E,9E,11Z,13E)-3OH(5S,6R,15S)/10:0); PA(20:4(7E,9E,11Z,13E)-3OH(5S,6R,15S)/12:0); PA(20:4(7E,9E,11Z,13E)-3OH(5S,6R,15S)/13:0); PA(20:4(7E,9E,11Z,13E)-3OH(5S,6R,15S)/14:0); PA(20:4(7E,9E,11Z,13E)-3OH(5S,6R,15S)/14:1(9Z)); PA(20:4(7E,9E,11Z,13E)-3OH(5S,6R,15S)/15:0); PA(20:4(7E,9E,11Z,13E)-3OH(5S,6R,15S)/16:0); PA(20:4(7E,9E,11Z,13E)-3OH(5S,6R,15S)/16:1(9Z)); PA(20:4(7E,9E,11Z,13E)-3OH(5S,6R,15S)/17:0); PA(20:4(7E,9E,11Z,13E)-3OH(5S,6R,15S)/18:0); PA(20:4(7E,9E,11Z,13E)-3OH(5S,6R,15S)/18:1(11Z)); PA(20:4(7E,9E,11Z,13E)-3OH(5S,6R,15S)/18:1(9Z)); PA(20:4(7E,9E,11Z,13E)-3OH(5S,6R,15S)/18:2(9Z,11Z)); PA(20:4(7E,9E,11Z,13E)-3OH(5S,6R,15S)/18:2(9Z,12Z)); PA(20:4(7E,9E,11Z,13E)-3OH(5S,6R,15S)/18:3(6Z,9Z,12Z)); PA(20:4(7E,9E,11Z,13E)-3OH(5S,6R,15S)/18:3(9Z,12Z,15Z)); PA(20:4(7E,9E,11Z,13E)-3OH(5S,6R,15S)/18:4(6Z,9Z,12Z,15Z)); PA(20:4(7E,9E,11Z,13E)-3OH(5S,6R,15S)/19:0); PA(20:4(7E,9E,11Z,13E)-3OH(5S,6R,15S)/19:2(10Z,13Z)); PA(20:4(7E,9E,11Z,13E)-3OH(5S,6R,15S)/20:0); PA(20:4(7E,9E,11Z,13E)-3OH(5S,6R,15S)/20:1(11Z))

Protein: N-acyl-phosphatidylethanolamine-hydrolyzing phospholipase D (gene NAPEPLD, UniProt Q6IQ20, HMDBP07303, locus 7q22.1); also called N-acyl phosphatidylethanolamine phospholipase D, NAPE-PLD, NAPE-hydrolyzing phospholipase D (part 7 of 13)